One subsystem of 382_genome (pavan-kumar-s/community_modelling), a genome-scale metabolic model of an organism or community that the file does not name: 58 reactions and 14 genes.

1. 6-Carboxyhexanoyl-CoA:L-alanine C-carboxyhexanoyltransferase (decarboxylating), EC 2.3.1.47
   H+ + L-Alanine + Pimeloyl-CoA → CO2 + CoA + 8-Amino-7-oxononanoate  (cytosol)
   Genes: NODE_1_2340108_2338933 or NODE_1_1661305_1662453 or NODE_3_29828_30973
   KEGG R03210; MetaNetX MNXR95854

2. Dodecanoyl-[acyl-carrier protein]:malonyl-CoA C-acyltransferase(decarboxylating, oxoacyl- and enoyl-reducing), EC 2.3.1.86
   H+ + NADH + (2E)-Dodecenoyl-[acp] → NAD + Dodecanoyl-ACP  (cytosol)
   Genes: NODE_1_369356_367674 or NODE_1_1658384_1660060 or NODE_1_271583_273154 or NODE_1_3325084_3323534 or NODE_2_508170_507394
   KEGG R04724; MetaNetX MNXR109080

3. dodecanoyl-[acyl-carrier-protein]:malonyl-[acyl-carrier-protein] C-acyltransferase (decarboxylating), EC 2.3.1.180
   H+ + Dodecanoyl-ACP + Malonyl-acyl-carrierprotein- → CO2 + 3-oxotetradecanoyl-acp + ACP  (cytosol)
   Genes: NODE_1_369356_367674 or NODE_1_1658384_1660060 or NODE_1_271583_273154 or NODE_1_3325084_3323534 or NODE_1_985295_984135 or NODE_2_256903_257853 or NODE_2_260083_261321
   KEGG R04726; MetaNetX MNXR109082

4. (3R)-3-Hydroxytetradecanoyl-[acyl-carrier-protein]:NADP+ oxidoreductase, EC 2.3.1.86
   NADP + HMA ⇌ H+ + NADPH + 3-oxotetradecanoyl-acp  (cytosol)
   Genes: NODE_1_369356_367674 or NODE_1_1658384_1660060 or NODE_1_271583_273154 or NODE_1_3325084_3323534 or NODE_2_258814_259545
   KEGG R04566; MetaNetX MNXR94944

5. (3R)-3-Hydroxybutanoyl-[acyl-carrier-protein] hydro-lyase, EC 4.2.1.59, 4.2.1.58, 4.2.1.60, 4.2.1.61
   (R)-3-Hydroxybutanoyl-[acyl-carrier protein] → H2O + But-2-enoyl-[acyl-carrier protein]  (cytosol)
   Genes: NODE_1_3491531_3491971 or NODE_2_102143_101628
   KEGG R04428; MetaNetX MNXR94886

6. Butyryl-[acyl-carrier protein]:malonyl-CoA C-acyltransferase(decarboxylating, oxoacyl- and enoyl-reducing), EC 2.3.1.86
   H+ + NADH + But-2-enoyl-[acyl-carrier protein] → NAD + Butyryl-ACP  (cytosol)
   Genes: NODE_1_369356_367674 or NODE_1_1658384_1660060 or NODE_1_271583_273154 or NODE_1_3325084_3323534 or NODE_2_508170_507394
   KEGG R04429; MetaNetX MNXR108883

7. butyryl-[acyl-carrier protein]:malonyl-[acyl-carrier-protein] C-acyltransferase (decarboxylating), EC 2.3.1.180
   H+ + Butyryl-ACP + Malonyl-acyl-carrierprotein- → CO2 + 3-Oxohexanoyl-[acp] + ACP  (cytosol)
   Genes: NODE_1_369356_367674 or NODE_1_1658384_1660060 or NODE_1_271583_273154 or NODE_1_3325084_3323534 or NODE_1_985295_984135 or NODE_2_256903_257853 or NODE_2_260083_261321
   KEGG R04952; MetaNetX MNXR109245

8. (3R)-3-Hydroxyhexanoyl-[acyl-carrier-protein]:NADP+ oxidoreductase, EC 2.3.1.86
   NADP + D-3-Hydroxyhexanoyl-[acp] ⇌ H+ + NADPH + 3-Oxohexanoyl-[acp]  (cytosol)
   Genes: NODE_1_369356_367674 or NODE_1_1658384_1660060 or NODE_1_271583_273154 or NODE_1_3325084_3323534 or NODE_2_258814_259545
   KEGG R04953; MetaNetX MNXR94952

9. 3-hydroxyacyl-[acyl-carrier-protein] dehydratase (n-C4:0), EC 4.2.1.59, 4.2.1.58, 4.2.1.60, 4.2.1.61
   (R)-3-Hydroxyacyl-[acyl-carrier protein] ⇌ H2O + But-2-enoyl-[acyl-carrier protein]  (cytosol)
   Genes: NODE_1_3491531_3491971 or NODE_2_102143_101628

10. (3R)-3-Hydroxybutanoyl-[acyl-carrier-protein] hydro-lyase, EC 2.3.1.86
   D-3-Hydroxyhexanoyl-[acp] ⇌ H2O + (2E)-Hexenoyl-[acp]  (cytosol)
   Genes: NODE_1_369356_367674 or NODE_1_1658384_1660060 or NODE_1_271583_273154 or NODE_1_3325084_3323534 or NODE_1_3491531_3491971 or NODE_2_102143_101628
   KEGG R04954; MetaNetX MNXR94887

11. Hexanoyl-[acyl-carrier protein]:malonyl-CoA C-acyltransferase(decarboxylating, oxoacyl- and enoyl-reducing), EC 2.3.1.86
   H+ + NADH + (2E)-Hexenoyl-[acp] → NAD + Hexanoyl-ACP  (cytosol)
   Genes: NODE_1_369356_367674 or NODE_1_1658384_1660060 or NODE_1_271583_273154 or NODE_1_3325084_3323534 or NODE_2_508170_507394
   KEGG R04955; MetaNetX MNXR109246

12. hexanoyl-[acyl-carrier protein]:malonyl-[acyl-carrier-protein] C-acyltransferase (decarboxylating), EC 2.3.1.180
   H+ + Hexanoyl-ACP + Malonyl-acyl-carrierprotein- → CO2 + 3-oxooctanoyl-acp + ACP  (cytosol)
   Genes: NODE_1_369356_367674 or NODE_1_1658384_1660060 or NODE_1_271583_273154 or NODE_1_3325084_3323534 or NODE_1_985295_984135 or NODE_2_256903_257853 or NODE_2_260083_261321
   KEGG R04957; MetaNetX MNXR109248

13. (3R)-3-Hydroxyoctanoyl-[acyl-carrier-protein]:NADP+ oxidoreductase, EC 2.3.1.86
   NADP + (R)-3-Hydroxyoctanoyl-[acyl-carrier protein] ⇌ H+ + NADPH + 3-oxooctanoyl-acp  (cytosol)
   Genes: NODE_1_369356_367674 or NODE_1_1658384_1660060 or NODE_1_271583_273154 or NODE_1_3325084_3323534 or NODE_2_258814_259545
   KEGG R04536; MetaNetX MNXR94953

14. (3R)-3-Hydroxypalmitoyl-[acyl-carrier-protein] hydro-lyase, EC 2.3.1.86
   R-3-hydroxypalmitoyl-acyl-carrierprotein- ⇌ H2O + (2E)-Hexadecenoyl-[acp]  (cytosol)
   Genes: NODE_1_369356_367674 or NODE_1_1658384_1660060 or NODE_1_271583_273154 or NODE_1_3325084_3323534 or NODE_1_3491531_3491971 or NODE_2_102143_101628
   KEGG R04544; MetaNetX MNXR94881

15. Hexadecanoyl-[acyl-carrier protein]:malonyl-CoA C-acyltransferase(decarboxylating, oxoacyl- and enoyl-reducing), EC 2.3.1.86
   H+ + NADH + (2E)-Hexadecenoyl-[acp] → NAD + hexadecanoyl-acp  (cytosol)
   Genes: NODE_1_369356_367674 or NODE_1_1658384_1660060 or NODE_1_271583_273154 or NODE_1_3325084_3323534 or NODE_2_508170_507394
   KEGG R04969; MetaNetX MNXR109258

16. trans hexadecenoyl-[acp] reductase, EC 1.3.1.9
   H+ + NADH + (2E)-Hexadecenoyl-[acp] → NAD + Palmitoyl-ACP  (cytosol)
   Genes: NODE_2_508170_507394

17. 3-oxoacyl-[acyl-carrier-protein] synthase (n-C18:0), EC 2.3.1.179, 2.3.1.41
   H+ + Malonyl-acyl-carrierprotein- + Palmitoyl-ACP → CO2 + ACP + 3-Oxooctadecanoyl-[acyl-carrier protein]  (cytosol)
   Genes: NODE_1_985295_984135 or NODE_2_260083_261321

18. 3-oxoacyl-[acyl-carrier-protein] reductase (n-C18:0), EC 1.1.1.100
   H+ + NADPH + 3-Oxooctadecanoyl-[acyl-carrier protein] ⇌ NADP + R-3-Hydroxyoctadecanoyl-acyl-carrierprotein-  (cytosol)
   Genes: NODE_2_258814_259545

19. 3-hydroxyacyl-[acyl-carrier-protein] dehydratase (n-C18:0), EC 4.2.1.59, 4.2.1.58, 4.2.1.60, 4.2.1.61
   R-3-Hydroxyoctadecanoyl-acyl-carrierprotein- → H2O + trans-octadec-2-enoyl-[acyl-carrier protein]  (cytosol)
   Genes: NODE_1_3491531_3491971 or NODE_2_102143_101628
   KEGG R07764; MetaNetX MNXR94883

20. (3R)-3-Hydroxybutanoyl-[acyl-carrier-protein] hydro-lyase, EC 2.3.1.86
   (R)-3-Hydroxyoctanoyl-[acyl-carrier protein] → H2O + (2E)-Octenoyl-[acp]  (cytosol)
   Genes: NODE_1_369356_367674 or NODE_1_1658384_1660060 or NODE_1_271583_273154 or NODE_1_3325084_3323534 or NODE_1_3491531_3491971 or NODE_2_102143_101628
   KEGG R04537; MetaNetX MNXR94888

21. Octanoyl-[acyl-carrier protein]:malonyl-CoA C-acyltransferase(decarboxylating, oxoacyl- and enoyl-reducing), EC 2.3.1.86
   H+ + NADH + (2E)-Octenoyl-[acp] → NAD + Octanoyl-ACP  (cytosol)
   Genes: NODE_1_369356_367674 or NODE_1_1658384_1660060 or NODE_1_271583_273154 or NODE_1_3325084_3323534 or NODE_2_508170_507394
   KEGG R04958; MetaNetX MNXR109249

22. Octanoyl-[acyl-carrier protein]:malonyl-[acyl-carrier-protein] C-acyltransferase (decarboxylating), EC 2.3.1.180
   H+ + Octanoyl-ACP + Malonyl-acyl-carrierprotein- → CO2 + 3-oxodecanoyl-acp + ACP  (cytosol)
   Genes: NODE_1_369356_367674 or NODE_1_1658384_1660060 or NODE_1_271583_273154 or NODE_1_3325084_3323534 or NODE_1_985295_984135 or NODE_2_256903_257853 or NODE_2_260083_261321
   KEGG R04960; MetaNetX MNXR109251

23. (3R)-3-Hydroxydecanoyl-[acyl-carrier-protein]:NADP+ oxidoreductase, EC 2.3.1.86
   H+ + NADPH + 3-oxodecanoyl-acp → NADP + (R)-3-Hydroxydecanoyl-[acyl-carrier protein]  (cytosol)
   Genes: NODE_1_369356_367674 or NODE_1_1658384_1660060 or NODE_1_271583_273154 or NODE_1_3325084_3323534 or NODE_2_258814_259545
   KEGG R04534; MetaNetX MNXR94941

24. (3R)-3-Hydroxybutanoyl-[acyl-carrier-protein] hydro-lyase, EC 2.3.1.86
   (R)-3-Hydroxydecanoyl-[acyl-carrier protein] ⇌ H2O + (2E)-Decenoyl-[acp]  (cytosol)
   Genes: NODE_1_369356_367674 or NODE_1_1658384_1660060 or NODE_1_271583_273154 or NODE_1_3325084_3323534 or NODE_1_3491531_3491971 or NODE_2_102143_101628
   KEGG R04535; MetaNetX MNXR94876

25. Decanoyl-[acyl-carrier protein]:malonyl-CoA C-acyltransferase(decarboxylating, oxoacyl- and enoyl-reducing), EC 2.3.1.86
   H+ + NADH + (2E)-Decenoyl-[acp] → NAD + Decanoyl-ACP  (cytosol)
   Genes: NODE_1_369356_367674 or NODE_1_1658384_1660060 or NODE_1_271583_273154 or NODE_1_3325084_3323534 or NODE_2_508170_507394
   KEGG R04961; MetaNetX MNXR109252

26. Decanoyl-[acyl-carrier protein]:malonyl-[acyl-carrier-protein] C-acyltransferase (decarboxylating), EC 2.3.1.180
   H+ + Decanoyl-ACP + Malonyl-acyl-carrierprotein- → CO2 + 3-oxododecanoyl-acp + ACP  (cytosol)
   Genes: NODE_1_369356_367674 or NODE_1_1658384_1660060 or NODE_1_271583_273154 or NODE_1_3325084_3323534 or NODE_1_985295_984135 or NODE_2_256903_257853 or NODE_2_260083_261321
   KEGG R04963; MetaNetX MNXR109254

27. (3R)-3-Hydroxydodecanoyl-[acyl-carrier-protein]:NADP+ oxidoreductase, EC 2.3.1.86
   NADP + D-3-Hydroxydodecanoyl-[acp] ⇌ H+ + NADPH + 3-oxododecanoyl-acp  (cytosol)
   Genes: NODE_1_369356_367674 or NODE_1_1658384_1660060 or NODE_1_271583_273154 or NODE_1_3325084_3323534 or NODE_2_258814_259545
   KEGG R04964; MetaNetX MNXR94942

28. (3R)-3-Hydroxypalmitoyl-[acyl-carrier-protein] hydro-lyase, EC 2.3.1.86
   HMA ⇌ H2O + (2E)-Tetradecenoyl-[acp]  (cytosol)
   Genes: NODE_1_369356_367674 or NODE_1_1658384_1660060 or NODE_1_271583_273154 or NODE_1_3325084_3323534 or NODE_1_3491531_3491971 or NODE_2_102143_101628
   KEGG R04568; MetaNetX MNXR94879

29. Tetradecanoyl-[acyl-carrier protein]:malonyl-CoA C-acyltransferase(decarboxylating, oxoacyl- and enoyl-reducing), EC 2.3.1.86
   H+ + NADH + (2E)-Tetradecenoyl-[acp] → NAD + Myristoyl-ACP  (cytosol)
   Genes: NODE_1_369356_367674 or NODE_1_1658384_1660060 or NODE_1_271583_273154 or NODE_1_3325084_3323534 or NODE_2_508170_507394
   KEGG R04966; MetaNetX MNXR109255

30. Tetradecanoyl-[acyl-carrier protein]:malonyl-[acyl-carrier-protein] C-acyltransferase (decarboxylating), EC 2.3.1.180
   H+ + Myristoyl-ACP + Malonyl-acyl-carrierprotein- → CO2 + 3-oxohexadecanoyl-acp + ACP  (cytosol)
   Genes: NODE_1_369356_367674 or NODE_1_1658384_1660060 or NODE_1_271583_273154 or NODE_1_3325084_3323534 or NODE_1_985295_984135 or NODE_2_256903_257853 or NODE_2_260083_261321
   KEGG R04968; MetaNetX MNXR109257

31. (3R)-3-Hydroxypalmitoyl-[acyl-carrier-protein]:NADP+ oxidoreductase, EC 2.3.1.86
   NADP + R-3-hydroxypalmitoyl-acyl-carrierprotein- ⇌ H+ + NADPH + 3-oxohexadecanoyl-acp  (cytosol)
   Genes: NODE_1_369356_367674 or NODE_1_1658384_1660060 or NODE_1_271583_273154 or NODE_1_3325084_3323534 or NODE_2_258814_259545
   KEGG R04543; MetaNetX MNXR94946

32. (3R)-3-Hydroxybutanoyl-[acyl-carrier protein]:NADP+ oxidoreductase, EC 2.3.1.86
   NADP + (R)-3-Hydroxybutanoyl-[acyl-carrier protein] ⇌ H+ + NADPH + Acetoacetyl-ACP  (cytosol)
   Genes: NODE_1_369356_367674 or NODE_1_1658384_1660060 or NODE_1_271583_273154 or NODE_1_3325084_3323534 or NODE_2_258814_259545
   KEGG R04533; MetaNetX MNXR94951

33. acyl-[acyl-carrier-protein]:NAD+ oxidoreductase, EC 1.3.1.9
   H+ + NADH + trans-2,3-Dehydroacyl-[acyl-carrier protein] → NAD + Acyl-[acyl-carrier protein]  (cytosol)
   Genes: NODE_2_508170_507394
   KEGG R01403; MetaNetX MNXR106970

34. (3R)-3-Hydroxypalmitoyl-[acyl-carrier protein] hydro-lyase, EC 4.2.1.59, 4.2.1.58, 4.2.1.60, 4.2.1.61
   R-3-hydroxypalmitoyl-acyl-carrierprotein- ⇌ H2O + 2-Hexadecenoyl-[acyl-carrier protein]  (cytosol)
   Genes: NODE_1_3491531_3491971 or NODE_2_102143_101628

35. rxn07579, EC 1.3.1.9
   H+ + NADH + (2E)-Octadecenoyl-[acp] → NAD + Stearoyl-[acyl-carrier protein]  (cytosol)
   Genes: NODE_2_508170_507394
   KEGG R07765; MetaNetX MNXR111353

36. 3-oxoacyl-[acyl-carrier-protein] synthase (n-C12:1), EC 2.3.1.179, 2.3.1.41
   H+ + Malonyl-acyl-carrierprotein- + cis-dec-3-enoyl-[acyl-carrier protein] → CO2 + ACP + 3-oxo-cis-dodec-5-enoyl-[acyl-carrier protein]  (cytosol)
   Genes: NODE_1_985295_984135 or NODE_2_260083_261321

37. 3-oxoacyl-[acyl-carrier-protein] reductase (n-C12:1), EC 1.1.1.100
   H+ + NADPH + 3-oxo-cis-dodec-5-enoyl-[acyl-carrier protein] ⇌ NADP + (R)-3-hydroxy-cis-dodec-5-enoyl-[acyl-carrier protein]  (cytosol)
   Genes: NODE_2_258814_259545

38. 3-hydroxyacyl-[acyl-carrier-protein] dehydratase (n-C12:1), EC 4.2.1.59, 4.2.1.58, 4.2.1.60, 4.2.1.61
   (R)-3-hydroxy-cis-dodec-5-enoyl-[acyl-carrier protein] → H2O + trans-3-cis-5-dodecenoyl-[acyl-carrier protein]  (cytosol)
   Genes: NODE_1_3491531_3491971 or NODE_2_102143_101628

39. enoyl-[acyl-carrier-protein] reductase (NADH) (n-C12:1), EC 1.3.1.9
   H+ + NADH + trans-3-cis-5-dodecenoyl-[acyl-carrier protein] ⇌ NAD + cis-dodec-5-enoyl-[acyl-carrier protein]  (cytosol)
   Genes: NODE_2_508170_507394

40. 3-oxoacyl-[acyl-carrier-protein] synthase (n-C14:1), EC 2.3.1.179, 2.3.1.41
   H+ + Malonyl-acyl-carrierprotein- + cis-dodec-5-enoyl-[acyl-carrier protein] → CO2 + ACP + 3-oxo-cis-myristol-7-eoyl-[acyl-carrier protein]  (cytosol)
   Genes: NODE_1_985295_984135 or NODE_2_260083_261321

41. 3-oxoacyl-[acyl-carrier-protein] reductase (n-C14:1), EC 1.1.1.100
   H+ + NADPH + 3-oxo-cis-myristol-7-eoyl-[acyl-carrier protein] ⇌ NADP + (R)-3-hydroxy-cis-myristol-7-eoyl-[acyl-carrier protein]  (cytosol)
   Genes: NODE_2_258814_259545

42. 3-hydroxyacyl-[acyl-carrier-protein] dehydratase (n-C14:1), EC 4.2.1.59, 4.2.1.58, 4.2.1.60, 4.2.1.61
   (R)-3-hydroxy-cis-myristol-7-eoyl-[acyl-carrier protein] → H2O + trans-3-cis-7-myristoleoyl-[acyl-carrier protein]  (cytosol)
   Genes: NODE_1_3491531_3491971 or NODE_2_102143_101628

43. enoyl-[acyl-carrier-protein] reductase (NADH) (n-C14:1), EC 1.3.1.9
   H+ + NADH + trans-3-cis-7-myristoleoyl-[acyl-carrier protein] ⇌ NAD + Tetradecenoyl-ACP  (cytosol)
   Genes: NODE_2_508170_507394

44. 3-oxoacyl-[acyl-carrier-protein] synthase (n-C16:1), EC 2.3.1.179, 2.3.1.41
   H+ + Malonyl-acyl-carrierprotein- + Tetradecenoyl-ACP → CO2 + ACP + 3-oxo-cis-palm-9-eoyl-[acyl-carrier protein]  (cytosol)
   Genes: NODE_1_985295_984135 or NODE_2_260083_261321

45. 3-oxoacyl-[acyl-carrier-protein] reductase (n-C16:1), EC 1.1.1.100
   H+ + NADPH + 3-oxo-cis-palm-9-eoyl-[acyl-carrier protein] ⇌ NADP + (R)-3-hydroxy-cis-palm-9-eoyl-[acyl-carrier protein]  (cytosol)
   Genes: NODE_2_258814_259545

46. 3-hydroxyacyl-[acyl-carrier-protein] dehydratase (n-C16:1), EC 4.2.1.59, 4.2.1.58, 4.2.1.60, 4.2.1.61
   (R)-3-hydroxy-cis-palm-9-eoyl-[acyl-carrier protein] → H2O + trans-3-cis-9-palmitoleoyl-[acyl-carrier protein]  (cytosol)
   Genes: NODE_1_3491531_3491971 or NODE_2_102143_101628

47. enoyl-[acyl-carrier-protein] reductase (NADH) (n-C16:1), EC 1.3.1.9
   H+ + NADH + trans-3-cis-9-palmitoleoyl-[acyl-carrier protein] ⇌ NAD + Hexadecenoyl-ACP  (cytosol)
   Genes: NODE_2_508170_507394

48. 3-oxoacyl-[acyl-carrier-protein] synthase (n-C18:1), EC 2.3.1.179, 2.3.1.41
   H+ + Malonyl-acyl-carrierprotein- + Hexadecenoyl-ACP → CO2 + ACP + 3-oxo-cis-vacc-11-enoyl-[acyl-carrier protein]  (cytosol)
   Genes: NODE_1_985295_984135 or NODE_2_260083_261321

49. 3-oxoacyl-[acyl-carrier-protein] reductase (n-C18:1), EC 1.1.1.100
   H+ + NADPH + 3-oxo-cis-vacc-11-enoyl-[acyl-carrier protein] ⇌ NADP + (R)-3-hydroxy-cis-vacc-11-enoyl-[acyl-carrier protein]  (cytosol)
   Genes: NODE_2_258814_259545

50. 3-hydroxyacyl-[acyl-carrier-protein] dehydratase (n-C18:1), EC 4.2.1.59, 4.2.1.58, 4.2.1.60, 4.2.1.61
   (R)-3-hydroxy-cis-vacc-11-enoyl-[acyl-carrier protein] → H2O + trans-3-cis-11-vacceoyl-[acyl-carrier protein]  (cytosol)
   Genes: NODE_1_3491531_3491971 or NODE_2_102143_101628

51. enoyl-[acyl-carrier-protein] reductase (NADH) (n-C18:1), EC 1.3.1.9
   H+ + NADH + trans-3-cis-11-vacceoyl-[acyl-carrier protein] ⇌ NAD + Octadecenoyl-ACP  (cytosol)
   Genes: NODE_2_508170_507394

52. b-ketoacyl synthetase (Iso-C14:0), EC 2.3.1.179, 2.3.1.41
   12 H+ + 8 NADPH + 4 Malonyl-acyl-carrierprotein- + Iso-C6:0 ACP → 4 H2O + 4 CO2 + 8 NADP + 4 ACP + Iso-C14:0 ACP  (cytosol)
   Genes: NODE_1_985295_984135 or NODE_2_260083_261321

53. b-ketoacyl synthetase (Iso-C15:0), EC 2.3.1.179, 2.3.1.41
   12 H+ + 8 NADPH + 4 Malonyl-acyl-carrierprotein- + Iso-C7:0 ACP → 4 H2O + 4 CO2 + 8 NADP + 4 ACP + iso-C15:0 ACP  (cytosol)
   Genes: NODE_1_985295_984135 or NODE_2_260083_261321

54. b-ketoacyl synthetase (C15:0), EC 2.3.1.179, 2.3.1.41
   15 H+ + 10 NADPH + 5 Malonyl-acyl-carrierprotein- + Fatty Acid (n-C5:0 ACP) → 5 H2O + 5 CO2 + 10 NADP + 5 ACP + pentadecanoyl-ACP (n-C15:0ACP)  (cytosol)
   Genes: NODE_1_985295_984135 or NODE_2_260083_261321

55. b-ketoacyl synthetase (Iso-C16:0), EC 2.3.1.179, 2.3.1.41
   15 H+ + 10 NADPH + 5 Malonyl-acyl-carrierprotein- + Iso-C6:0 ACP → 5 H2O + 5 CO2 + 10 NADP + 5 ACP + Iso-C16:0 ACP  (cytosol)
   Genes: NODE_1_985295_984135 or NODE_2_260083_261321

56. b-ketoacyl synthetase (C17:0), EC 2.3.1.179, 2.3.1.41
   18 H+ + 12 NADPH + 6 Malonyl-acyl-carrierprotein- + Fatty Acid (n-C5:0 ACP) → 6 H2O + 6 CO2 + 12 NADP + 6 ACP + heptadecanoyl-ACP (n-C17:0ACP)  (cytosol)
   Genes: NODE_1_985295_984135 or NODE_2_260083_261321

57. MALONYL-ACPDECARBOX-RXN, EC 2.3.1.179, 2.3.1.41
   H+ + Malonyl-acyl-carrierprotein- → CO2 + Acetyl-ACP  (cytosol)
   Genes: NODE_1_985295_984135 or NODE_2_260083_261321

58. Acyl-[acyl-carrier-protein]:malonyl-[acyl-carrier-protein] C-acyltransferase (decarboxylating), EC 2.3.1.180
   H+ + Malonyl-acyl-carrierprotein- + Acetyl-ACP → CO2 + Acetoacetyl-ACP + ACP  (cytosol)
   Genes: NODE_1_369356_367674 or NODE_1_1658384_1660060 or NODE_1_271583_273154 or NODE_1_3325084_3323534 or NODE_1_985295_984135 or NODE_2_256903_257853 or NODE_2_260083_261321
   KEGG R04355; MetaNetX MNXR100912

Subsystem: 8-amino-7-oxononanoate biosynthesis I